# Biosynthesis of cofactors - Oceanisphaera profunda (part 2 of 2)
KEGG pathway opf01240
Organism: Oceanisphaera profunda (Prokaryotes > Bacteria > other Gammaproteobacteria > Oceanisphaera)
The steps and any description are KEGG's general ones. This genome's genes are matched to them by orthology.

[Glutathione biosynthesis, glutamate => glutathione (module M00118, complete in this genome)]
1) L-Glutamate => gamma-L-Glutamyl-L-cysteine. ATP + L-Glutamate + L-Cysteine <=> ADP + Orthophosphate + gamma-L-Glutamyl-L-cysteine (R00894, EC 6.3.2.2). Catalysed by glutamate---cysteine ligase: CBP31_10430, CBP31_15040.
2) gamma-L-Glutamyl-L-cysteine => Glutathione. ATP + gamma-L-Glutamyl-L-cysteine + Glycine <=> ADP + Orthophosphate + Glutathione (R00497, EC 6.3.2.3). Catalysed by glutathione synthase: CBP31_13775.

[Ubiquinone biosynthesis, prokaryotes, chorismate (+ polyprenyl-PP) => ubiquinol (module M00117, partly present)]
1) Chorismate <=> 4-Hydroxybenzoate. 4-Hydroxybenzoate + Pyruvate <=> Chorismate (R01302, EC 4.1.3.40). Catalysed by chorismate lyase: CBP31_06570.
2) 4-Hydroxybenzoate + all-trans-Polyprenyl diphosphate => 4-Hydroxy-3-polyprenylbenzoate. all-trans-Polyprenyl diphosphate + 4-Hydroxybenzoate <=> 4-Hydroxy-3-polyprenylbenzoate + Diphosphate (R05000, EC 2.5.1.39). Catalysed by 4-hydroxybenzoate polyprenyltransferase: CBP31_06565.
3) 4-Hydroxy-3-polyprenylbenzoate => 2-Polyprenylphenol. 2-Polyprenylphenol + CO2 <=> 4-Hydroxy-3-polyprenylbenzoate (R04985, EC 4.1.1.98). Catalysed by 4-hydroxy-3-polyprenylbenzoate decarboxylase: CBP31_09035; flavin prenyltransferase: CBP31_05875.
4) 2-Polyprenylphenol => 2-Polyprenyl-6-hydroxyphenol. Reaction R08768. No gene is listed for this step.
5) 2-Polyprenyl-6-hydroxyphenol => 2-Polyprenyl-6-methoxyphenol. 2-Polyprenyl-6-hydroxyphenol + S-Adenosyl-L-methionine <=> 2-Polyprenyl-6-methoxyphenol + S-Adenosyl-L-homocysteine (R08769, EC 2.1.1.222). Catalysed by 2-polyprenyl-6-hydroxyphenyl methylase / 3-demethylubiquinone-9 3-methyltransferase: CBP31_01885.
6) 2-Polyprenyl-6-methoxyphenol => 2-Methoxy-6-all-trans-polyprenyl-1,4-benzoquinol. 2-Polyprenyl-6-methoxyphenol + Oxygen <=> 2-Methoxy-6-all-trans-polyprenyl-1,4-benzoquinol + H2O (R12658, EC 1.14.13.-). Catalysed by 2-octaprenyl-6-methoxyphenol hydroxylase: CBP31_02585.
7) 2-Methoxy-6-all-trans-polyprenyl-1,4-benzoquinol => 5-Methoxy-2-methyl-3-(all-trans-polyprenyl)benzene-1,4-diol. S-Adenosyl-L-methionine + 2-Methoxy-6-all-trans-polyprenyl-1,4-benzoquinol <=> S-Adenosyl-L-homocysteine + 5-Methoxy-2-methyl-3-(all-trans-polyprenyl)benzene-1,4-diol (R09737, EC 2.1.1.201). Catalysed by demethylmenaquinone methyltransferase / 2-methoxy-6-polyprenyl-1,4-benzoquinol methylase: CBP31_08975.
8) 5-Methoxy-2-methyl-3-(all-trans-polyprenyl)benzene-1,4-diol => 3-Demethylubiquinol. 5-Methoxy-2-methyl-3-(all-trans-polyprenyl)benzene-1,4-diol + Reduced acceptor + Oxygen <=> 3-Demethylubiquinol + Acceptor + H2O (R12067, EC 1.14.99.60). Catalysed by 3-demethoxyubiquinol 3-hydroxylase: ubiF (CBP31_12205).
9) 3-Demethylubiquinol => Ubiquinol. S-Adenosyl-L-methionine + 3-Demethylubiquinol <=> S-Adenosyl-L-homocysteine + Ubiquinol (R12657, EC 2.1.1.64). Catalysed by 2-polyprenyl-6-hydroxyphenyl methylase / 3-demethylubiquinone-9 3-methyltransferase: CBP31_01885.

[Pimeloyl-ACP biosynthesis, BioC-BioH pathway, malonyl-ACP => pimeloyl-ACP (module M00572, partly present)]
1) Malonyl-[acyl-carrier protein] => Malonyl-[acp] methyl ester. S-Adenosyl-L-methionine + Malonyl-[acyl-carrier protein] <=> S-Adenosyl-L-homocysteine + Malonyl-[acp] methyl ester (R09543, EC 2.1.1.197). Catalysed by malonyl-CoA O-methyltransferase: CBP31_14295.
2) Malonyl-[acp] methyl ester => 3-Ketoglutaryl-[acp] methyl ester. Malonyl-[acp] methyl ester + Malonyl-[acyl-carrier protein] <=> 3-Ketoglutaryl-[acp] methyl ester + CO2 + Acyl-carrier protein (R10115, EC 2.3.1.179, 2.3.1.41). Catalysed by 3-oxoacyl-[acyl-carrier-protein] synthase I: CBP31_01605; 3-oxoacyl-[acyl-carrier-protein] synthase II: CBP31_15190.
3) 3-Ketoglutaryl-[acp] methyl ester => 3-Hydroxyglutaryl-[acp] methyl ester. 3-Ketoglutaryl-[acp] methyl ester + NADPH + H+ <=> 3-Hydroxyglutaryl-[acp] methyl ester + NADP+ (R10116, EC 1.1.1.100). Catalysed by 3-oxoacyl-[acyl-carrier protein] reductase: CBP31_00995, fabG (CBP31_04635), CBP31_07420, CBP31_10630, fabG (CBP31_15180).
4) 3-Hydroxyglutaryl-[acp] methyl ester => Enoylglutaryl-[acp] methyl ester. 3-Hydroxyglutaryl-[acp] methyl ester <=> Enoylglutaryl-[acp] methyl ester + H2O (R10117, EC 4.2.1.59). Catalysed by 3-hydroxyacyl-[acyl-carrier-protein] dehydratase: CBP31_03190.
5) Enoylglutaryl-[acp] methyl ester => Glutaryl-[acp] methyl ester. Reaction R10118. No gene is listed for this step.
6) Glutaryl-[acp] methyl ester => 3-Ketopimeloyl-[acp] methyl ester. Glutaryl-[acp] methyl ester + Malonyl-[acyl-carrier protein] <=> 3-Ketopimeloyl-[acp] methyl ester + CO2 + Acyl-carrier protein (R10119, EC 2.3.1.179, 2.3.1.41). Catalysed by 3-oxoacyl-[acyl-carrier-protein] synthase I: CBP31_01605; 3-oxoacyl-[acyl-carrier-protein] synthase II: CBP31_15190.
7) 3-Ketopimeloyl-[acp] methyl ester => 3-Hydroxypimeloyl-[acp] methyl ester. 3-Ketopimeloyl-[acp] methyl ester + NADPH + H+ <=> 3-Hydroxypimeloyl-[acp] methyl ester + NADP+ (R10120, EC 1.1.1.100). Catalysed by 3-oxoacyl-[acyl-carrier protein] reductase: CBP31_00995, fabG, CBP31_07420, CBP31_10630.
8) 3-Hydroxypimeloyl-[acp] methyl ester => Enoylpimeloyl-[acp] methyl ester. 3-Hydroxypimeloyl-[acp] methyl ester <=> Enoylpimeloyl-[acp] methyl ester + H2O (R10121, EC 4.2.1.59). Catalysed by 3-hydroxyacyl-[acyl-carrier-protein] dehydratase: CBP31_03190.
9) Enoylpimeloyl-[acp] methyl ester => Pimeloyl-[acyl-carrier protein] methyl ester. Reaction R10122. No gene is listed for this step.
10) Pimeloyl-[acyl-carrier protein] methyl ester => Pimeloyl-[acyl-carrier protein]. Pimeloyl-[acyl-carrier protein] methyl ester + H2O <=> Pimeloyl-[acyl-carrier protein] + Methanol (R09725, EC 3.1.1.85). Catalysed by pimeloyl-[acyl-carrier protein] methyl ester esterase: CBP31_06235.

[Cobalamin biosynthesis, cobyrinate a,c-diamide => cobalamin (module M00122, partly present)]
1) Cob(II)yrinate a,c diamide => Adenosyl cobyrinate a,c diamide. 2 ATP + 2 Cob(II)yrinate a,c diamide + [Reduced NADPH---hemoprotein reductase] <=> 2 Triphosphate + 2 Adenosyl cobyrinate a,c diamide + [Oxidized NADPH---hemoprotein reductase] (R12184, EC 2.5.1.17). Catalysed by cob(I)alamin adenosyltransferase: CBP31_06430; cob(I)alamin adenosyltransferase: CBP31_01515.
2) Adenosyl cobyrinate a,c diamide => Adenosyl cobyrinate hexaamide. Reaction R05225. No gene is listed for this step.
3) Adenosyl cobyrinate hexaamide => Adenosyl cobinamide. ATP + Adenosyl cobyrinate hexaamide + (R)-1-Aminopropan-2-ol <=> ADP + Orthophosphate + Adenosyl cobinamide (R07302, EC 6.3.1.10). Catalysed by adenosylcobinamide-phosphate synthase: CBP31_05680.
4) Adenosyl cobinamide => Adenosyl cobinamide phosphate. Reaction R05221 or R06558. No gene is listed for this step.
- Alternative to steps 3-4: Adenosyl cobyrinate hexaamide => Adenosyl cobinamide phosphate. Adenosyl cobyrinate hexaamide + D-1-Aminopropan-2-ol O-phosphate + ATP <=> Adenosyl cobinamide phosphate + ADP + Orthophosphate (R06529, EC 6.3.1.10). Catalysed by adenosylcobinamide-phosphate synthase: CBP31_05680.
5) Adenosyl cobinamide phosphate => Adenosine-GDP-cobinamide. Reaction R05222. No gene is listed for this step.
6) New starting compound: Dimethylbenzimidazole => N1-(5-Phospho-alpha-D-ribosyl)-5,6-dimethylbenzimidazole. Nicotinate D-ribonucleotide + Dimethylbenzimidazole <=> Nicotinate + N1-(5-Phospho-alpha-D-ribosyl)-5,6-dimethylbenzimidazole + H+ (R04148, EC 2.4.2.21). Catalysed by nicotinate-nucleotide--dimethylbenzimidazole phosphoribosyltransferase: CBP31_02280.
7) N1-(5-Phospho-alpha-D-ribosyl)-5,6-dimethylbenzimidazole => alpha-Ribazole. N1-(5-Phospho-alpha-D-ribosyl)-5,6-dimethylbenzimidazole + H2O <=> alpha-Ribazole + Orthophosphate (R04594, EC 3.1.3.73). Catalysed by alpha-ribazole phosphatase: CBP31_02290.
8) Adenosine-GDP-cobinamide + alpha-Ribazole => Cobamide coenzyme. Cobamide coenzyme + GMP <=> Adenosine-GDP-cobinamide + alpha-Ribazole (R05223, EC 2.7.8.26). Catalysed by adenosylcobinamide-GDP ribazoletransferase: CBP31_02285.

[Molybdenum cofactor biosynthesis, GTP => molybdenum cofactor (module M00880, partly present)]
1) GTP => (8S)-3',8-Cyclo-7,8-dihydroguanosine 5'-triphosphate. GTP + S-Adenosyl-L-methionine + Reduced acceptor <=> (8S)-3',8-Cyclo-7,8-dihydroguanosine 5'-triphosphate + 5'-Deoxyadenosine + L-Methionine + Acceptor (R09394, EC 4.1.99.22). Catalysed by GTP 3',8-cyclase: CBP31_13870.
2) (8S)-3',8-Cyclo-7,8-dihydroguanosine 5'-triphosphate => Precursor Z. (8S)-3',8-Cyclo-7,8-dihydroguanosine 5'-triphosphate + H2O <=> Precursor Z + Diphosphate (R11372, EC 4.6.1.17). Catalysed by cyclic pyranopterin monophosphate synthase: CBP31_13880.
3) Precursor Z => Molybdopterin. Precursor Z + 2 Thiocarboxy-[sulfur-carrier protein] <=> Molybdopterin + 2 Sulfur-carrier protein (R09395, EC 2.8.1.12). Catalysed by molybdopterin synthase catalytic subunit: CBP31_13890.
4) Molybdopterin => Adenylated molybdopterin. Reaction R09726. No gene is listed for this step.
5) Adenylated molybdopterin => Molybdoenzyme molybdenum cofactor. Adenylated molybdopterin + Molybdate <=> Molybdoenzyme molybdenum cofactor + AMP + H2O (R09735, EC 2.10.1.1). Catalysed by molybdopterin molybdotransferase: CBP31_01370.

[C1-unit interconversion, prokaryotes (module M00140, partly present)]
1) Tetrahydrofolate => 5,10-Methylenetetrahydrofolate. 5,10-Methylenetetrahydrofolate + Glycine + H2O <=> Tetrahydrofolate + L-Serine (R00945, EC 2.1.2.1). Catalysed by glycine hydroxymethyltransferase: glyA (CBP31_11740).
2) 5,10-Methylenetetrahydrofolate <=> 5,10-Methenyltetrahydrofolate. 5,10-Methylenetetrahydrofolate + NADP+ <=> 5,10-Methenyltetrahydrofolate + NADPH (R01220, EC 1.5.1.5). Catalysed by methylenetetrahydrofolate dehydrogenase (NADP+) / methenyltetrahydrofolate cyclohydrolase: CBP31_02405.
3) 5,10-Methenyltetrahydrofolate <=> 10-Formyltetrahydrofolate. 5,10-Methenyltetrahydrofolate + H2O <=> 10-Formyltetrahydrofolate + H+ (R01655, EC 3.5.4.9). Catalysed by methylenetetrahydrofolate dehydrogenase (NADP+) / methenyltetrahydrofolate cyclohydrolase: CBP31_02405.
4) 10-Formyltetrahydrofolate => Tetrahydrofolate. Reaction R00943. No gene is listed for this step.

[Thiamine biosynthesis, archaea, AIR (+ NAD+) => TMP/TPP (module M00896, partly present)]
1) Glycine + NAD+ => ADP-5-ethyl-4-methylthiazole-2-carboxylate. Reaction R12026. No gene is listed for this step.
2) ADP-5-ethyl-4-methylthiazole-2-carboxylate => 2-(2-Carboxy-4-methylthiazol-5-yl)ethyl phosphate. Reaction R10711. No gene is listed for this step.
3) New starting compound: Aminoimidazole ribotide => 4-Amino-2-methyl-5-(phosphooxymethyl)pyrimidine. Aminoimidazole ribotide + S-Adenosyl-L-methionine <=> 4-Amino-2-methyl-5-(phosphooxymethyl)pyrimidine + 5'-Deoxyadenosine + L-Methionine + Formate + CO (R03472, EC 4.1.99.17). Catalysed by phosphomethylpyrimidine synthase: CBP31_06980.
4) 4-Amino-2-methyl-5-(phosphooxymethyl)pyrimidine => 4-Amino-5-hydroxymethyl-2-methylpyrimidine diphosphate. ATP + 4-Amino-2-methyl-5-(phosphooxymethyl)pyrimidine <=> ADP + 4-Amino-5-hydroxymethyl-2-methylpyrimidine diphosphate (R04509, EC 2.7.4.7). Catalysed by hydroxymethylpyrimidine/phosphomethylpyrimidine kinase: CBP31_07805.
5) 4-Amino-5-hydroxymethyl-2-methylpyrimidine diphosphate + 2-(2-Carboxy-4-methylthiazol-5-yl)ethyl phosphate => Thiamin monophosphate. Reaction R10712. No gene is listed for this step.
6) Thiamin monophosphate => Thiamin diphosphate. ATP + Thiamin monophosphate <=> ADP + Thiamin diphosphate (R00617, EC 2.7.4.16). Catalysed by thiamine-monophosphate kinase: CBP31_11815.

[Further reactions]
- Sirohydrochlorin => Cobalt-sirohydrochlorin. Sirohydrochlorin + Cobalt ion <=> Cobalt-sirohydrochlorin + 2 H+ (R05807, EC 4.99.1.3). Catalysed by sirohydrochlorin cobaltochelatase: CBP31_04195.
- (1R,6R)-6-Hydroxy-2-succinylcyclohexa-2,4-diene-1-carboxylate => 2-Succinylbenzoate. 2-Succinylbenzoate + H2O <=> (1R,6R)-6-Hydroxy-2-succinylcyclohexa-2,4-diene-1-carboxylate (R04031, EC 4.2.1.113). Catalysed by o-succinylbenzoate synthase: CBP31_06990.
- Hydrogenobyrinate a,c diamide => Cob(II)yrinate a,c diamide. Hydrogenobyrinate a,c diamide + Cobalt ion + ATP + H2O <=> Cob(II)yrinate a,c diamide + Orthophosphate + ADP + H+ (R05227, EC 6.6.1.2). Catalysed by cobaltochelatase CobS: CBP31_11340; cobaltochelatase CobT: CBP31_11335.
- 1-Deoxy-D-xylulose 5-phosphate + Iminoglycine + Thiocarboxy-[sulfur-carrier protein] => 2-[(2R,5Z)-2-Carboxy-4-methylthiazol-5(2H)-ylidene]ethyl phosphate. 1-Deoxy-D-xylulose 5-phosphate + Iminoglycine + Thiocarboxy-[sulfur-carrier protein] <=> 2-[(2R,5Z)-2-Carboxy-4-methylthiazol-5(2H)-ylidene]ethyl phosphate + Sulfur-carrier protein + 2 H2O (R10247, EC 2.8.1.10). Catalysed by thiazole synthase: CBP31_06960.
- 1,4-Dihydroxy-2-naphthoate + all-trans-Polyprenyl diphosphate => Demethylmenaquinol. all-trans-Polyprenyl diphosphate + 1,4-Dihydroxy-2-naphthoate <=> Demethylmenaquinol + Diphosphate + CO2 (R10757, EC 2.5.1.74). Catalysed by 1,4-dihydroxy-2-naphthoate polyprenyltransferase: CBP31_06985.
- Demethylmenaquinol => Menaquinol. Demethylmenaquinol + S-Adenosyl-L-methionine <=> Menaquinol + S-Adenosyl-L-homocysteine (R09736, EC 2.1.1.163). Catalysed by demethylmenaquinone methyltransferase / 2-methoxy-6-polyprenyl-1,4-benzoquinol methylase: CBP31_08975.
- Coproporphyrin III => Fe-coproporphyrin III. Fe-coproporphyrin III + 2 H+ <=> Coproporphyrin III + Fe2+ (R11329, EC 4.99.1.9). Catalysed by protoporphyrin/coproporphyrin ferrochelatase: CBP31_01195.
- D-Glucose 1-phosphate => UDP-glucose. UTP + D-Glucose 1-phosphate <=> Diphosphate + UDP-glucose (R00289, EC 2.7.7.9). Catalysed by UTP--glucose-1-phosphate uridylyltransferase: CBP31_02525.
- 8-Amino-7-(carboxyamino)nonanoate => Dethiobiotin. 8-Amino-7-(carboxyamino)nonanoate + ATP <=> Dethiobiotin + ADP + Orthophosphate (R12934, EC 6.3.3.3). Catalysed by dethiobiotin synthetase: CBP31_14300.
- Chorismate => 4-Amino-4-deoxychorismate. Chorismate + L-Glutamine <=> 4-Amino-4-deoxychorismate + L-Glutamate (R01716, EC 2.6.1.85). Catalysed by para-aminobenzoate synthetase component II: CBP31_04230; para-aminobenzoate synthetase component I: CBP31_14970.
- 4-Amino-4-deoxychorismate => 4-Aminobenzoate. 4-Amino-4-deoxychorismate <=> 4-Aminobenzoate + Pyruvate (R05553, EC 4.1.3.38). Catalysed by 4-amino-4-deoxychorismate lyase: CBP31_15195.
- Phylloquinone => Phylloquinol. Phylloquinone + NADH + H+ <=> Phylloquinol + NAD+ (R03816, EC 1.6.5.2). Catalysed by NAD(P)H dehydrogenase (quinone): CBP31_07265.
- Heme => Heme O. Heme + H2O + trans,trans-Farnesyl diphosphate <=> Heme O + Diphosphate (R07411, EC 2.5.1.141). Catalysed by heme o synthase: CBP31_06520, CBP31_08480.
- GTP => 7,8-Dihydroneopterin 3'-triphosphate. GTP + H2O <=> 7,8-Dihydroneopterin 3'-triphosphate + Formate (R00424, EC 3.5.4.16). Catalysed by GTP cyclohydrolase IA: CBP31_01365.
- 7,8-Dihydroneopterin 3'-triphosphate => 6-Pyruvoyltetrahydropterin. 7,8-Dihydroneopterin 3'-triphosphate <=> 6-Pyruvoyltetrahydropterin + Triphosphate (R04286, EC 4.2.3.12). Catalysed by 6-pyruvoyltetrahydropterin/6-carboxytetrahydropterin synthase: CBP31_01380.
- Menaquinone => Menaquinol. Menaquinone + H+ + NADH <=> Menaquinol + NAD+ (R02964, EC 1.6.5.2). Catalysed by NAD(P)H dehydrogenase (quinone): CBP31_07265.
- NAD+ => NADP+. ATP + NAD+ <=> ADP + NADP+ (R00104, EC 2.7.1.23). Catalysed by NAD+ kinase: ppnK (CBP31_13515).
- Dihydrofolate <=> Folate. Dihydrofolate + NAD+ <=> Folate + NADH + H+ (R02235, EC 1.5.1.3). Catalysed by dihydrofolate reductase: CBP31_11065.
- Folate => Tetrahydrofolate. Tetrahydrofolate + 2 NAD+ <=> Folate + 2 NADH + 2 H+ (R00937, EC 1.5.1.3). Catalysed by dihydrofolate reductase: CBP31_11065.
- Tetrahydrofolate <=> THF-L-glutamate. ATP + Tetrahydrofolate + L-Glutamate <=> ADP + Orthophosphate + THF-L-glutamate (R00942, EC 6.3.2.17). Catalysed by dihydrofolate synthase / folylpolyglutamate synthase: CBP31_14560.
- Folate => Tetrahydrofolate. Tetrahydrofolate + 2 NADP+ <=> Folate + 2 NADPH + 2 H+ (R00940, EC 1.5.1.3). Catalysed by dihydrofolate reductase: CBP31_11065.
- Dihydrofolate <=> Folate. Dihydrofolate + NADP+ <=> Folate + NADPH + H+ (R02236, EC 1.5.1.3). Catalysed by dihydrofolate reductase: CBP31_11065.
- Thiamine => 5-(2-Hydroxyethyl)-4-methylthiazole + 4-Amino-5-hydroxymethyl-2-methylpyrimidine. Thiamine + H2O <=> 4-Amino-5-hydroxymethyl-2-methylpyrimidine + 5-(2-Hydroxyethyl)-4-methylthiazole + H+ (R02133, EC 3.5.99.2). Catalysed by thiaminase (transcriptional activator TenA): CBP31_04615.
- 4-Amino-5-hydroxymethyl-2-methylpyrimidine => 4-Amino-2-methyl-5-(phosphooxymethyl)pyrimidine. ATP + 4-Amino-5-hydroxymethyl-2-methylpyrimidine <=> ADP + 4-Amino-2-methyl-5-(phosphooxymethyl)pyrimidine (R03471, EC 2.7.1.49). Catalysed by hydroxymethylpyrimidine/phosphomethylpyrimidine kinase: CBP31_07805.
- Enzyme N6-(dihydrolipoyl)lysine <=> Enzyme N6-(lipoyl)lysine. Enzyme N6-(dihydrolipoyl)lysine + NAD+ <=> Enzyme N6-(lipoyl)lysine + NADH + H+ (R07618, EC 1.8.1.4). Catalysed by dihydrolipoyl dehydrogenase: CBP31_04420, CBP31_04785.
- L-Methionine => S-Adenosyl-L-methionine. Orthophosphate + Diphosphate + S-Adenosyl-L-methionine <=> ATP + L-Methionine + H2O (R00177, EC 2.5.1.6). Catalysed by S-adenosylmethionine synthetase: CBP31_13795.
- Nicotinamide => Nicotinate. Nicotinamide + H2O <=> Nicotinate + Ammonia (R01268, EC 3.5.1.19). Catalysed by nicotinamidase/pyrazinamidase: CBP31_04265.
- Nicotinate => Nicotinate D-ribonucleotide. Nicotinate D-ribonucleotide + Diphosphate + ADP + Orthophosphate <=> Nicotinate + 5-Phospho-alpha-D-ribose 1-diphosphate + ATP + H2O + H+ (R01724, EC 6.3.4.21). Catalysed by nicotinate phosphoribosyltransferase: CBP31_04270.
- Cob(I)alamin => Cobamide coenzyme. ATP + Cob(I)alamin <=> Triphosphate + Cobamide coenzyme (R01492, EC 2.5.1.17). Catalysed by cob(I)alamin adenosyltransferase: CBP31_06430; cob(I)alamin adenosyltransferase: CBP31_01515.
- Biopterin => Tetrahydrobiopterin. Tetrahydrobiopterin + 2 NADP+ <=> Biopterin + 2 NADPH + 2 H+ (R01812, EC 1.5.1.33). Catalysed by pteridine reductase: CBP31_00175.
- L-Cysteine => [Enzyme]-S-sulfanylcysteine. [Enzyme]-cysteine + L-Cysteine <=> [Enzyme]-S-sulfanylcysteine + L-Alanine (R07460, EC 2.8.1.7). Catalysed by cysteine desulfurase: CBP31_03835.
- Biopterin => 7,8-Dihydrobiopterin. 7,8-Dihydrobiopterin + NADP+ <=> Biopterin + NADPH + H+ (R12644, EC 1.5.1.33). Catalysed by pteridine reductase: CBP31_00175.
- 7,8-Dihydrobiopterin => Tetrahydrobiopterin. Tetrahydrobiopterin + NADP+ <=> 7,8-Dihydrobiopterin + NADPH + H+ (R11765, EC 1.5.1.3, 1.5.1.33). Catalysed by dihydrofolate reductase: CBP31_11065; pteridine reductase: CBP31_00175.
- THF-polyglutamate <=> THF-polyglutamate. ATP + THF-polyglutamate(n) + L-Glutamate <=> ADP + Orthophosphate + THF-polyglutamate(n+1) (R04241, EC 6.3.2.17). Catalysed by dihydrofolate synthase / folylpolyglutamate synthase: CBP31_14560.

[Modules complete in this genome]
- Riboflavin biosynthesis, plants and bacteria, GTP => riboflavin/FMN/FAD (M00125)
- Tetrahydrofolate biosynthesis, GTP => THF (M00126)
- Adenine ribonucleotide biosynthesis, IMP => ADP,ATP (M00049)
- De novo pyrimidine biosynthesis, glutamine (+ PRPP) => UMP (M00051)
- Pyrimidine ribonucleotide biosynthesis, UMP => UDP/UTP,CDP/CTP (M00052)
- NAD biosynthesis, aspartate => quinolinate => NAD (M00115)
- Glutathione biosynthesis, glutamate => glutathione (M00118)
- Pantothenate biosynthesis, valine/L-aspartate => pantothenate (M00119)
- Coenzyme A biosynthesis, pantothenate => CoA (M00120)
- Heme biosynthesis, plants and bacteria, glutamate => heme (M00121)
- Biotin biosynthesis, pimeloyl-ACP/CoA => biotin (M00123)
- Pyridoxal phosphate biosynthesis, erythrose-4P => pyridoxal-P (M00124)
- Siroheme biosynthesis, glutamyl-tRNA => siroheme (M00846)
- Lipoic acid biosynthesis, plants and bacteria, octanoyl-ACP => dihydrolipoyl-E2/H (M00881)
